Cardiolipin Biosynthesis CL(i-12:0/i-18:0/a-17:0/i-20:0)[rac] (PW480750)

Organism: Homo sapiens
Category: Metabolic

Description
Cardiolipin (CL) is an important component of the inner mitochondrial membrane where it constitutes about 20% of the total lipid composition. It is essential for the optimal function of numerous enzymes that are involved in mitochondrial energy metabolism (Wikipedia). Cardiolipin biosynthesis occurs mainly in the mitochondria, but there also exists an alternative synthesis route for CDP-diacylglycerol that takes place in the endoplasmic reticulum. This second route may supplement this pathway. All membrane-localized enzymes are coloured dark green in the image. First, dihydroxyacetone phosphate (or glycerone phosphate) from glycolysis is used by the cytosolic enzyme glycerol-3-phosphate dehydrogenase [NAD(+)] to synthesize sn-glycerol 3-phosphate. Second, the mitochondrial outer membrane enzyme glycerol-3-phosphate acyltransferase esterifies an acyl-group to the sn-1 position of sn-glycerol 3-phosphate to form 1-acyl-sn-glycerol 3-phosphate (lysophosphatidic acid or LPA). Third, the enzyme 1-acyl-sn-glycerol-3-phosphate acyltransferase converts LPA into phosphatidic acid (PA or 1,2-diacyl-sn-glycerol 3-phosphate) by esterifying an acyl-group to the sn-2 position of the glycerol backbone. PA is then transferred to the inner mitochondrial membrane to continue cardiolipin synthesis. Fourth, magnesium-dependent phosphatidate cytidylyltransferase catalyzes the conversion of PA into CDP-diacylglycerol. Fifth, CDP-diacylglycerol--glycerol-3-phosphate 3-phosphatidyltransferase synthesizes phosphatidylglycerophosphate (PGP). Sixth, phosphatidylglycerophosphatase and protein-tyrosine phosphatase dephosphorylates PGP to form phosphatidylglycerol (PG). Last, cardiolipin synthase catalyzes the synthesis of cardiolipin by transferring a phosphatidyl group from a second CDP-diacylglycerol to PG. It requires a divalent metal cation cofactor.

Reactions among these elements
1. Dihydroxyacetone phosphate + NADH => Glycerol 3-phosphate + NAD; catalysed by Glycerol-3-phosphate dehydrogenase [NAD(+)], cytoplasmic (GPD1)
2. Isododecanoyl-CoA + Glycerol 3-phosphate => Coenzyme A + LysoPA(i-12:0/0:0); catalysed by Glycerol-3-phosphate acyltransferase (GPAM)
3. LysoPA(i-12:0/0:0) + Isooctadecanoyl-CoA => PA(i-12:0/i-18:0) + Coenzyme A; catalysed by 1-Acyl-sn-glycerol-3-phosphate acyltransferase epsilon (AGPAT5)
4. Cytidine triphosphate + PA(i-12:0/i-18:0) => Pyrophosphate + CDP-DG(i-12:0/i-18:0); catalysed by Phosphatidate cytidylyltransferase 2 (CDS2)
5. CDP-DG(i-12:0/i-18:0) + Glycerol 3-phosphate => PGP(i-12:0/i-18:0) + Cytidine monophosphate; catalysed by CDP-diacylglycerol--glycerol-3-phosphate 3-phosphatidyltransferase, mitochondrial (PGS1)

Proteins
Glycerol-3-phosphate dehydrogenase [NAD(+)], cytoplasmic (GPD1, P21695); 1-Acyl-sn-glycerol-3-phosphate acyltransferase epsilon (AGPAT5, Q9NUQ2); Phosphatidate cytidylyltransferase 2 (CDS2, O95674); CDP-diacylglycerol--glycerol-3-phosphate 3-phosphatidyltransferase, mitochondrial (PGS1, Q32NB8); Phosphatidylglycerophosphatase and protein-tyrosine phosphatase 1 (PTPMT1, Q8WUK0); Cardiolipin synthase (CRLS1, Q9UJA2); Glycerol-3-phosphate acyltransferase

Genes in the diagram
GPAM

Metabolites
CDP-DG(a-17:0/i-20:0); CDP-DG(i-12:0/i-18:0); Coenzyme A; Cytidine monophosphate; Cytidine triphosphate; Dihydroxyacetone phosphate; Glycerol 3-phosphate; Hydrogen Ion; Isododecanoyl-CoA; Isooctadecanoyl-CoA; LysoPA(i-12:0/0:0); NAD; NADH; PA(i-12:0/i-18:0); PG(16:0/16:0); PGP(i-12:0/i-18:0); Phosphate; Pyrophosphate; Water

References
PMID 16678169, PMID 21173190, PMID 22409430, PMID 18238778